Histidine metabolism in Leuconostoc citreum
Subsystem of Leuconostoc citreum 1300 LCIT 132 3537 30873 (ModelSEED/AGORA2_models), a genome-scale metabolic model of Leuconostoc citreum. It holds 3 reactions and 4 genes.
The model file names no subsystems; reactions are grouped by the subsystem or pathway that their identifiers have in BiGG, VMH, KEGG or MetaCyc, so a group may be only a fragment of its pathway.

1. histidinol-phosphatase, EC 3.1.3.15
   H2O + L-Histidinol phosphate -> L-Histidinol + phosphate  (cytoplasm)
   Genes: ADC70_RS02470

2. iad[c] amidohydrolase, EC 3.5.1.4
   H2O + Indole-3-acetamide -> indole-3-acetate + Ammonium  (cytoplasm)
   Genes: ADC70_RS00915

3. Phosphoribosylpyrophosphate Synthetase, EC 2.7.6.1
   ATP + alpha-D-Ribose 5-phosphate <-> AMP + H+ + 5-Phospho-alpha-D-ribose 1-diphosphate  (cytoplasm)
   Genes: ADC70_RS02500 or ADC70_RS07515

Genes: ADC70_RS02470, ADC70_RS00915, ADC70_RS02500, ADC70_RS07515